One subsystem of Path2Models BMID000000142726, a genome-scale metabolic model of Streptococcus pyogenes M1 476: 2 reactions and 2 genes.
The model assigns no subsystems; reactions are grouped by the KEGG pathway of their KEGG reaction, so a group may be only a fragment of its pathway. Arrows are two-way because the pipeline did not curate directions.

1. 1-hydroxymethylnaphthalene:NAD+ oxidoreductase, EC 1.1.1.1
   H(+) + NADH(2-) + 1-naphthaldehyde <-> (1-naphthyl)methanol + NAD(+)  (intracellular)
   Genes: M1GAS476_0064 or M1GAS476_0065

2. (2-naphthyl)methanol:NAD+ oxidoreductase, EC 1.1.1.1, 1.1.1.90
   H(+) + NADH(2-) + 2-naphthaldehyde <-> (2-naphthyl)methanol + NAD(+)  (intracellular)
   Genes: M1GAS476_0064 or M1GAS476_0065

Subsystem: Naphthalene degradation